Biotin metabolism in Brevundimonas bacteroides DSM 4726
Subsystem of AGORA 1.03 Brevundimonas bacteroides DSM 4726, a genome-scale metabolic model of Brevundimonas bacteroides DSM 4726. It holds 3 reactions and 5 genes.

- Biotinyl-5-AMP + Diphosphate -> ATP + Biotin + H+ in the cytosol. biotin-[acetyl-CoA-carboxylase] ligase, irreversible, encoded by g.240103.CDS.365 or g.240103.CDS.63.
- Holocarboxylase (biotin covalent bound to Lys residue of apoC) + ATP + Bicarbonate -> ADP + Carboxybiotin-carboxyl-carrier protein + H+ + phosphate in the cytosol. biotin-carboxyl-carrier-protein:carbon-dioxide ligase (ADP-forming), encoded by g.240103.CDS.1256 and unknown gene and g.240103.CDS.1812 and unknown gene.
- S-Adenosyl-L-methionine + Dethiobiotin + Sulfur -> Biotin + 5-Deoxyadenosine + H+ + L-methionine in the cytosol. Biotin synthase (EC 2.8.1.6), encoded by g.240103.CDS.2057.

Genes: g.240103.CDS.365, g.240103.CDS.63, g.240103.CDS.1256, g.240103.CDS.1812, g.240103.CDS.2057